Metabolic pathways - Candidatus Rickettsia kotlanii (part 2 of 2)
KEGG pathway rkt01100
Organism: Candidatus Rickettsia kotlanii (Prokaryotes > Bacteria > Alphaproteobacteria > Rickettsia)
Derived from the reference map by orthology, which does not show that the pathway is active here.
Only part of this genome's gene assignments is listed here.

Heme biosynthesis, plants and bacteria, glutamate => heme (module M00121, partly present):
Step 7: Uroporphyrinogen III <=> Coproporphyrinogen III. Uroporphyrinogen III <=> Coproporphyrinogen III + 4 CO2 (R03197, EC 4.1.1.37). Catalysed by uroporphyrinogen decarboxylase: hemE (FLA4_04120).
Step 8: Coproporphyrinogen III <=> Protoporphyrinogen IX. Coproporphyrinogen III + Oxygen <=> Protoporphyrinogen IX + 2 CO2 + 2 H2O (R03220, EC 1.3.3.3). Catalysed by coproporphyrinogen III oxidase: hemF (FLA4_04080).
Step 9: Protoporphyrinogen IX <=> Protoporphyrin. Reaction R03222 or R09489 or R12605.
Step 10: Protoporphyrin <=> Heme. Protoporphyrin + Fe2+ <=> Heme + 2 H+ (R00310, EC 4.98.1.1). Catalysed by protoporphyrin/coproporphyrin ferrochelatase: hemH (FLA4_04110).

Deoxyribonucleotide biosynthesis, ADP/GDP/CDP/UDP => dATP/dGTP/dCTP/dUTP (module M00053, partly present):
Step 1: ADP <=> dADP. Reaction R02017.
Step 2: dADP <=> dATP. ATP + dADP <=> ADP + dATP (R01137, EC 2.7.4.6). Catalysed by nucleoside-diphosphate kinase: ndk.
Step 3: New starting compound: GDP <=> dGDP. Reaction R02019.
Step 4: dGDP <=> dGTP. ATP + dGDP <=> ADP + dGTP (R01857, EC 2.7.4.6). Catalysed by nucleoside-diphosphate kinase: ndk.
Step 5: New starting compound: CDP <=> dCDP. Reaction R02024.
Step 6: dCDP <=> dCTP. ATP + dCDP <=> ADP + dCTP (R02326, EC 2.7.4.6). Catalysed by nucleoside-diphosphate kinase: ndk.
Step 7: New starting compound: UDP <=> dUDP. Reaction R02018.
Step 8: dUDP <=> dUTP. Reaction R02331 (ndk), as in step 2 of module M00938.

C1-unit interconversion, prokaryotes (module M00140, partly present):
Step 1: Tetrahydrofolate <=> 5,10-Methylenetetrahydrofolate. 5,10-Methylenetetrahydrofolate + Glycine + H2O <=> Tetrahydrofolate + L-Serine (R00945, EC 2.1.2.1). Catalysed by glycine hydroxymethyltransferase: glyA (FLA4_02020).
Step 2: 5,10-Methylenetetrahydrofolate <=> 5,10-Methenyltetrahydrofolate. 5,10-Methylenetetrahydrofolate + NADP+ <=> 5,10-Methenyltetrahydrofolate + NADPH (R01220, EC 1.5.1.5). Catalysed by methylenetetrahydrofolate dehydrogenase (NADP+) / methenyltetrahydrofolate cyclohydrolase: folD (FLA4_10220).
Step 3: 5,10-Methenyltetrahydrofolate <=> 10-Formyltetrahydrofolate. 5,10-Methenyltetrahydrofolate + H2O <=> 10-Formyltetrahydrofolate + H+ (R01655, EC 3.5.4.9). Catalysed by methylenetetrahydrofolate dehydrogenase (NADP+) / methenyltetrahydrofolate cyclohydrolase: folD.
Step 4: 10-Formyltetrahydrofolate <=> Tetrahydrofolate. Reaction R00943.

Adenine ribonucleotide biosynthesis, IMP => ADP,ATP (module M00049, partly present):
Step 1: IMP <=> N6-(1,2-Dicarboxyethyl)-AMP. Reaction R01135.
Step 2: N6-(1,2-Dicarboxyethyl)-AMP <=> AMP. Reaction R01083.
Step 3: AMP <=> ADP. ATP + AMP <=> 2 ADP (R00127, EC 2.7.4.3). Catalysed by adenylate kinase: adk (FLA4_00610).
Step 4: ADP <=> ATP. ATP + NDP <=> ADP + Nucleoside triphosphate (R00331, EC 2.7.4.6). Catalysed by nucleoside-diphosphate kinase: ndk.

Guanine ribonucleotide biosynthesis, IMP => GDP,GTP (module M00050, partly present):
Step 1: IMP <=> Xanthosine 5'-phosphate. Reaction R01130.
Step 2: Xanthosine 5'-phosphate <=> GMP. Reaction R01230 or R01231.
Step 3: GMP <=> GDP. ATP + GMP <=> ADP + GDP (R00332, EC 2.7.4.8). Catalysed by guanylate kinase: gmk (FLA4_02410).
Step 4: GDP <=> GTP. ATP + GDP <=> ADP + GTP (R00330, EC 2.7.4.6). Catalysed by nucleoside-diphosphate kinase: ndk.

CMP-KDO biosynthesis, ribulose-5P => CMP-KDO (module M00063, partly present):
Step 1: D-Ribulose 5-phosphate <=> D-Arabinose 5-phosphate. Reaction R01530.
Step 2: D-Arabinose 5-phosphate <=> 3-Deoxy-D-manno-octulosonate 8-phosphate. 3-Deoxy-D-manno-octulosonate 8-phosphate + Orthophosphate <=> Phosphoenolpyruvate + D-Arabinose 5-phosphate + H2O (R03254, EC 2.5.1.55). Catalysed by 2-dehydro-3-deoxyphosphooctonate aldolase (KDO 8-P synthase): kdsA (FLA4_05030).
Step 3: 3-Deoxy-D-manno-octulosonate 8-phosphate <=> 3-Deoxy-D-manno-octulosonate. Reaction R03350.
Step 4: 3-Deoxy-D-manno-octulosonate <=> CMP-3-deoxy-D-manno-octulosonate. CTP + 3-Deoxy-D-manno-octulosonate <=> Diphosphate + CMP-3-deoxy-D-manno-octulosonate (R03351, EC 2.7.7.38). Catalysed by 3-deoxy-manno-octulosonate cytidylyltransferase (CMP-KDO synthetase): kdsB (FLA4_09160).

GDP-Man biosynthesis, Man => GDP-Man (module M01015, partly present):
Step 1: D-Mannose <=> D-Mannose 6-phosphate. Reaction R01326.
Step 2: D-Mannose 6-phosphate <=> D-Mannose 1-phosphate (R01818, EC 5.4.2.8). Catalysed by phosphomannomutase: FLA4_10370.
Step 3: D-Mannose 1-phosphate <=> GDP-mannose. GTP + D-Mannose 1-phosphate <=> Diphosphate + GDP-mannose (R00885, EC 2.7.7.13). Catalysed by mannose-1-phosphate guanylyltransferase: FLA4_01110.

Further reactions:
- Propanoyl-CoA <=> (S)-Methylmalonyl-CoA. ATP + Propanoyl-CoA + HCO3- <=> ADP + Orthophosphate + (S)-Methylmalonyl-CoA (R01859, EC 6.4.1.3). Catalysed by propionyl-CoA carboxylase beta subunit: FLA4_00340.
- Pyruvate <=> Phosphoenolpyruvate. ATP + Pyruvate + Orthophosphate <=> AMP + Phosphoenolpyruvate + Diphosphate (R00206, EC 2.7.9.1). Catalysed by pyruvate, orthophosphate dikinase: ppdK (FLA4_10530).
- D-Ribose 5-phosphate <=> D-Ribulose 5-phosphate (R01056, EC 5.3.1.6). Catalysed by ribose 5-phosphate isomerase B: FLA4_08030.
- 1-(5-Phospho-D-ribosyl)-5-amino-4-imidazolecarboxylate <=> 1-(5'-Phosphoribosyl)-5-amino-4-(N-succinocarboxamide)-imidazole. ATP + 1-(5-Phospho-D-ribosyl)-5-amino-4-imidazolecarboxylate + L-Aspartate <=> ADP + Orthophosphate + 1-(5'-Phosphoribosyl)-5-amino-4-(N-succinocarboxamide)-imidazole (R04591, EC 6.3.2.6). Catalysed by phosphoribosylaminoimidazole-succinocarboxamide synthase: purC (FLA4_07040).
- trans-Anhydromevalonate 5-phosphate <=> Isopentenyl phosphate. trans-Anhydromevalonate 5-phosphate <=> Isopentenyl phosphate + CO2 (R12895, EC 4.1.1.126). Catalysed by flavin prenyltransferase: ubiX.
- Isopentenyl diphosphate <=> Dimethylallyl diphosphate (R01123, EC 5.3.3.2). Catalysed by isopentenyl-diphosphate Delta-isomerase: fni (FLA4_11010).
- 3-Methyl-2-oxobutanoic acid <=> L-Valine. L-Valine + 2-Oxoglutarate <=> 3-Methyl-2-oxobutanoic acid + L-Glutamate (R01214, EC 2.6.1.42). Catalysed by branched-chain amino acid aminotransferase: ilvE (FLA4_09870).
- (S)-3-Methyl-2-oxopentanoic acid <=> L-Isoleucine. L-Isoleucine + 2-Oxoglutarate <=> (S)-3-Methyl-2-oxopentanoic acid + L-Glutamate (R02199, EC 2.6.1.42). Catalysed by branched-chain amino acid aminotransferase: ilvE.
- 5-Oxopentanoate <=> Glutarate. 5-Oxopentanoate + NAD+ + H2O <=> Glutarate + NADH + H+ (R02401, EC 1.2.1.20). Catalysed by succinate-semialdehyde dehydrogenase / glutarate-semialdehyde dehydrogenase: FLA4_10100.
- Glycine <=> Ammonia. Glycine + Tetrahydrofolate + NAD+ <=> 5,10-Methylenetetrahydrofolate + Ammonia + CO2 + NADH + H+ (R01221, EC 1.4.1.27). Catalysed by dihydrolipoyl dehydrogenase: FLA4_11060.
- Demethylmenaquinol <=> Menaquinol. Demethylmenaquinol + S-Adenosyl-L-methionine <=> Menaquinol + S-Adenosyl-L-homocysteine (R09736, EC 2.1.1.163). Catalysed by demethylmenaquinone methyltransferase / 2-methoxy-6-polyprenyl-1,4-benzoquinol methylase: ubiE.
- UDP-glucose <=> UDP-glucuronate. UDP-glucose + H2O + 2 NAD+ <=> UDP-glucuronate + 2 NADH + 2 H+ (R00286, EC 1.1.1.22). Catalysed by UDPglucose 6-dehydrogenase: udg (FLA4_02580).
- Coproporphyrin III <=> Fe-coproporphyrin III. Fe-coproporphyrin III + 2 H+ <=> Coproporphyrin III + Fe2+ (R11329, EC 4.99.1.9). Catalysed by protoporphyrin/coproporphyrin ferrochelatase: hemH.
- (Z)-But-2-ene-1,2,3-tricarboxylate <=> (2S,3R)-3-Hydroxybutane-1,2,3-tricarboxylate. (2S,3R)-3-Hydroxybutane-1,2,3-tricarboxylate <=> (Z)-But-2-ene-1,2,3-tricarboxylate + H2O (R04425, EC 4.2.1.99). Catalysed by aconitate hydratase A / 2-methylisocitrate dehydratase: acnA.
- L-Leucine <=> 4-Methyl-2-oxopentanoate. L-Leucine + 2-Oxoglutarate <=> 4-Methyl-2-oxopentanoate + L-Glutamate (R01090, EC 2.6.1.42). Catalysed by branched-chain amino acid aminotransferase: ilvE.
- Oxaloacetate <=> L-Aspartate. L-Aspartate + 2-Oxoglutarate <=> Oxaloacetate + L-Glutamate (R00355, EC 2.6.1.1). Catalysed by aspartate aminotransferase: aatA (FLA4_05290).
- Glycine <=> 5-Aminolevulinate. Succinyl-CoA + Glycine <=> 5-Aminolevulinate + CoA + CO2 (R00830, EC 2.3.1.37). Catalysed by 5-aminolevulinate synthase: hemA (FLA4_03430).
- Anthraniloyl-CoA <=> 2-Methylquinolin-4-ol. Anthraniloyl-CoA + 2 Malonyl-CoA <=> 2-Methylquinolin-4-ol + 3 CO2 + 3 CoA (R12049, EC 2.3.1.-). Catalysed by acyl carrier protein: acpP (FLA4_02340).
- 7,8-Dihydroneopterin 3'-triphosphate <=> 6-Pyruvoyltetrahydropterin. 7,8-Dihydroneopterin 3'-triphosphate <=> 6-Pyruvoyltetrahydropterin + Triphosphate (R04286, EC 4.2.3.12). Catalysed by 6-pyruvoyltetrahydropterin/6-carboxytetrahydropterin synthase: queD.
- N-Acetyl-alpha-D-glucosamine 1-phosphate <=> UDP-N-acetyl-alpha-D-glucosamine. UTP + N-Acetyl-alpha-D-glucosamine 1-phosphate <=> Diphosphate + UDP-N-acetyl-alpha-D-glucosamine (R00416, EC 2.7.7.23). Catalysed by UDP-N-acetylglucosamine pyrophosphorylase: FLA4_10960.
- UDP-N-acetyl-alpha-D-glucosamine <=> UDP-N-acetyl-3-(1-carboxyvinyl)-D-glucosamine. Phosphoenolpyruvate + UDP-N-acetyl-alpha-D-glucosamine <=> UDP-N-acetyl-3-(1-carboxyvinyl)-D-glucosamine + Orthophosphate (R00660, EC 2.5.1.7). Catalysed by UDP-N-acetylglucosamine 1-carboxyvinyltransferase: murA (FLA4_12190).
- UDP-N-acetyl-3-(1-carboxyvinyl)-D-glucosamine <=> UDP-N-acetylmuramate. UDP-N-acetylmuramate + NAD+ <=> UDP-N-acetyl-3-(1-carboxyvinyl)-D-glucosamine + NADH + H+ (R03191, EC 1.3.1.98). Catalysed by UDP-N-acetylmuramate dehydrogenase: murB (FLA4_07410).
- UDP-N-acetyl-3-(1-carboxyvinyl)-D-glucosamine <=> UDP-N-acetylmuramate. UDP-N-acetylmuramate + NADP+ <=> UDP-N-acetyl-3-(1-carboxyvinyl)-D-glucosamine + NADPH + H+ (R03192, EC 1.3.1.98). Catalysed by UDP-N-acetylmuramate dehydrogenase: murB.
- (2R)-3-Sulfolactate <=> 3-Sulfopyruvate. (2R)-3-Sulfolactate + NAD+ <=> 3-Sulfopyruvate + NADH + H+ (R07136, EC 1.1.1.37). Catalysed by malate dehydrogenase: mdh.
- L-Tyrosine <=> 3-(4-Hydroxyphenyl)pyruvate. L-Tyrosine + 2-Oxoglutarate <=> 3-(4-Hydroxyphenyl)pyruvate + L-Glutamate (R00734, EC 2.6.1.1). Catalysed by aspartate aminotransferase: aatA.
- Dephospho-CoA <=> CoA. ATP + Dephospho-CoA <=> ADP + CoA (R00130, EC 2.7.1.24). Catalysed by dephospho-CoA kinase: coaE (FLA4_01750).
- Acetyl-CoA + Malonyl-[acyl-carrier protein] <=> Acetoacetyl-[acp]. Acetyl-CoA + Malonyl-[acyl-carrier protein] <=> Acetoacetyl-[acp] + CoA + CO2 (R10707, EC 2.3.1.180). Catalysed by 3-oxoacyl-[acyl-carrier-protein] synthase III: fabH (FLA4_02470).
- Acetoacetate <=> (R)-3-Hydroxybutanoate. (R)-3-Hydroxybutanoate + NAD+ <=> Acetoacetate + NADH + H+ (R01361, EC 1.1.1.30). Catalysed by 3-hydroxybutyrate dehydrogenase: FLA4_04040.
- Dihydrolipoylprotein <=> Lipoylprotein. Dihydrolipoylprotein + NAD+ <=> Lipoylprotein + NADH + H+ (R03815, EC 1.8.1.4). Catalysed by dihydrolipoyl dehydrogenase: FLA4_11060.
- UDP-alpha-D-galactose <=> UDP-glucose. UDP-glucose <=> UDP-alpha-D-galactose (R00291, EC 5.1.3.2). Catalysed by UDP-glucose 4-epimerase: capD (FLA4_08530).
- Phenylpyruvate <=> L-Phenylalanine. L-Phenylalanine + 2-Oxoglutarate <=> Phenylpyruvate + L-Glutamate (R00694, EC 2.6.1.1). Catalysed by aspartate aminotransferase: aatA.
- Succinate semialdehyde <=> Succinate. Succinate semialdehyde + NAD+ + H2O <=> Succinate + NADH + H+ (R00713, EC 1.2.1.16). Catalysed by succinate-semialdehyde dehydrogenase / glutarate-semialdehyde dehydrogenase: FLA4_10100.
- Succinate semialdehyde <=> Succinate. Succinate semialdehyde + NADP+ + H2O <=> Succinate + NADPH + H+ (R00714, EC 1.2.1.16, 1.2.1.79). Catalysed by succinate-semialdehyde dehydrogenase / glutarate-semialdehyde dehydrogenase: FLA4_10100.
- UDP-N-acetyl-alpha-D-glucosamine <=> UDP-N-acetyl-D-mannosamine (R00420, EC 5.1.3.14). Catalysed by UDP-N-acetylglucosamine 2-epimerase (non-hydrolysing): FLA4_08540.
- Ubiquinone + NADH + H+ => Ubiquinol + NAD+. Ubiquinone + NADH + H+ + 4 H+ <=> Ubiquinol + NAD+ + 4 H+ (R11945, EC 7.1.1.2). Catalysed by NADH-quinone oxidoreductase subunit A: nuoA (FLA4_08820); NADH-quinone oxidoreductase subunit B: nuoB (FLA4_08810); NADH-quinone oxidoreductase subunit C: nuoC (FLA4_08800); NADH-quinone oxidoreductase subunit D: nuoD (FLA4_08790); NADH-quinone oxidoreductase subunit E: nuoE (FLA4_08780); NADH-quinone oxidoreductase subunit F: nuoF (FLA4_05630); NADH-quinone oxidoreductase subunit G: nuoG (FLA4_02770); NADH-quinone oxidoreductase subunit H: nuoH (FLA4_02760); NADH-quinone oxidoreductase subunit I: nuoI (FLA4_02750); NADH-quinone oxidoreductase subunit J: nuoJ (FLA4_02700); NADH-quinone oxidoreductase subunit K: nuoK (FLA4_02710); NADH-quinone oxidoreductase subunit L: nuoL (FLA4_02720); NADH-quinone oxidoreductase subunit M: nuoM (FLA4_02730); NADH-quinone oxidoreductase subunit N: nuoN (FLA4_11420).
- 2-Oxoadipate <=> Glutaryl-CoA. 2-Oxoadipate + CoA + NAD+ <=> Glutaryl-CoA + CO2 + NADH + H+ (R01933, EC 1.2.1.-). Catalysed by dihydrolipoyl dehydrogenase: FLA4_11060; 2-oxoglutarate dehydrogenase E2 component (dihydrolipoamide succinyltransferase): sucB.
- 3-Oxostearoyl-[acp] <=> (3R)-3-Hydroxyoctadecanoyl-[acyl-carrier protein]. 3-Oxostearoyl-[acp] + NADPH + H+ <=> (3R)-3-Hydroxyoctadecanoyl-[acyl-carrier protein] + NADP+ (R07763, EC 1.1.1.100). Catalysed by 3-oxoacyl-[acyl-carrier protein] reductase: fabG.
- (3R)-3-Hydroxyoctadecanoyl-[acyl-carrier protein] <=> (2E)-Octadecenoyl-[acp]. (3R)-3-Hydroxyoctadecanoyl-[acyl-carrier protein] <=> (2E)-Octadecenoyl-[acp] + H2O (R07764, EC 2.3.1.-, 4.2.1.-). Catalysed by 3-hydroxyacyl-[acyl-carrier-protein] dehydratase: fabZ.
- (2E)-Octadecenoyl-[acp] <=> Octadecanoyl-[acyl-carrier protein]. (2E)-Octadecenoyl-[acp] + NADH + H+ <=> Octadecanoyl-[acyl-carrier protein] + NAD+ (R07765, EC 1.3.1.9). Catalysed by enoyl-[acyl-carrier protein] reductase I: fabI.
- CoA <=> Acyl-carrier protein. CoA + Apo-[acyl-carrier protein] <=> Adenosine 3',5'-bisphosphate + Acyl-carrier protein (R01625, EC 2.7.8.7). Catalysed by holo-[acyl-carrier protein] synthase: acpS (FLA4_12170).
- (4R)-4-Hydroxy-2-oxoglutarate <=> L-erythro-4-Hydroxyglutamate. L-erythro-4-Hydroxyglutamate + 2-Oxoglutarate <=> (4R)-4-Hydroxy-2-oxoglutarate + L-Glutamate (R05052, EC 2.6.1.1). Catalysed by aspartate aminotransferase: aatA.
- Pyruvate <=> Acetyl-CoA. Pyruvate + CoA + NAD+ <=> Acetyl-CoA + CO2 + NADH + H+ (R00209, EC 1.2.1.104). Catalysed by pyruvate dehydrogenase E1 component subunit alpha: pdhA (FLA4_07550); pyruvate dehydrogenase E1 component subunit beta: pdhB (FLA4_07560); dihydrolipoyl dehydrogenase: FLA4_11060; pyruvate dehydrogenase E2 component (dihydrolipoyllysine-residue acetyltransferase): pdhC (FLA4_10720).
- L-Cysteate <=> 3-Sulfopyruvate. L-Cysteate + 2-Oxoglutarate <=> 3-Sulfopyruvate + L-Glutamate (R02433, EC 2.6.1.1). Catalysed by aspartate aminotransferase: aatA.
- D-Alanine <=> D-Alanyl-D-alanine. ATP + 2 D-Alanine <=> ADP + Orthophosphate + D-Alanyl-D-alanine (R01150, EC 6.3.2.4). Catalysed by D-alanine-D-alanine ligase: ddl (FLA4_07420).
- 3-Sulfinylpyruvate <=> 3-Sulfino-L-alanine. 3-Sulfino-L-alanine + 2-Oxoglutarate <=> 3-Sulfinylpyruvate + L-Glutamate (R02619, EC 2.6.1.1). Catalysed by aspartate aminotransferase: aatA.
- Mercaptopyruvate <=> L-Cysteine. L-Cysteine + 2-Oxoglutarate <=> Mercaptopyruvate + Glutamate (R00896, EC 2.6.1.1). Catalysed by aspartate aminotransferase: aatA.
- 2-Oxoglutarate <=> Succinyl-CoA. 2-Oxoglutarate + CoA + NAD+ <=> Succinyl-CoA + CO2 + NADH + H+ (R08549, EC 1.2.1.105). Catalysed by 2-oxoglutarate dehydrogenase E1 component: sucA; dihydrolipoyl dehydrogenase: FLA4_11060; 2-oxoglutarate dehydrogenase E2 component (dihydrolipoamide succinyltransferase): sucB.
- Phosphatidylcholine <=> Phosphatidate. Phosphatidylcholine + H2O <=> Phosphatidate + Choline (R01310, EC 3.1.4.4). Catalysed by phospholipase D: pld (FLA4_03140).
- Itaconate <=> Itaconyl-CoA. ATP + Itaconate + CoA <=> ADP + Orthophosphate + Itaconyl-CoA (R02404, EC 6.2.1.5). Catalysed by succinyl-CoA synthetase alpha subunit: sucD; succinyl-CoA synthetase beta subunit: sucC.
- Tetrahydrofolate <=> 10-Formyltetrahydrofolate. L-Methionyl-tRNA + 10-Formyltetrahydrofolate <=> Tetrahydrofolate + N-Formylmethionyl-tRNA (R03940, EC 2.1.2.9). Catalysed by methionyl-tRNA formyltransferase: fmt (FLA4_06880).
- dADP <=> dAMP. ATP + dAMP <=> ADP + dADP (R01547, EC 2.7.4.3). Catalysed by adenylate kinase: adk.
- Dimethylallyl diphosphate <=> tRNA containing 6-isopentenyladenosine. Dimethylallyl diphosphate + tRNA adenine <=> Diphosphate + tRNA containing 6-isopentenyladenosine (R01122, EC 2.5.1.75). Catalysed by tRNA dimethylallyltransferase: miaA (FLA4_10360).
- CDP <=> CMP. ATP + CMP <=> ADP + CDP (R00512, EC 2.7.4.25). Catalysed by CMP/dCMP kinase: cmk (FLA4_10870).
- dCTP <=> dUTP. dCTP + H2O <=> dUTP + Ammonia (R02325, EC 3.5.4.13). Catalysed by dCTP deaminase: dcd (FLA4_05110).
- dUDP <=> dUMP. ATP + dUMP <=> ADP + dUDP (R02098, EC 2.7.4.9). Catalysed by dTMP kinase: tmk.
- L-Serine <=> 5,10-Methylenetetrahydromethanopterin. L-Serine + 5,6,7,8-Tetrahydromethanopterin <=> 5,10-Methylenetetrahydromethanopterin + Glycine + H2O (R09099, EC 2.1.2.1). Catalysed by glycine hydroxymethyltransferase: glyA.
- Uroporphyrinogen I <=> Coproporphyrinogen I. Uroporphyrinogen I <=> Coproporphyrinogen I + 4 CO2 (R04972, EC 4.1.1.37). Catalysed by uroporphyrinogen decarboxylase: hemE.
- Heme <=> Heme O. Heme + H2O + trans,trans-Farnesyl diphosphate <=> Heme O + Diphosphate (R07411, EC 2.5.1.141). Catalysed by heme o synthase: ctaB (FLA4_08660).
- Heme O <=> Heme A. Heme O + H2O + 2 Acceptor <=> Heme A + 2 Reduced acceptor (R07412, EC 1.17.99.9). Catalysed by heme a synthase: ctaA (FLA4_07510).
- Thiamin diphosphate <=> Thiamin triphosphate. Thiamin diphosphate + ADP <=> Thiamin triphosphate + AMP (R11319, EC 2.7.4.3). Catalysed by adenylate kinase: adk.
- 2-Polyprenyl-6-methoxyphenol <=> 2-Polyprenyl-6-methoxy-1,4-benzoquinone. 2-Polyprenyl-6-methoxyphenol + Oxygen <=> 2-Polyprenyl-6-methoxy-1,4-benzoquinone + H2O (R08773, EC 1.14.13.-). Catalysed by 2-octaprenyl-6-methoxyphenol hydroxylase: FLA4_11860.
- 2-Polyprenyl-6-methoxy-1,4-benzoquinone <=> 2-Polyprenyl-3-methyl-6-methoxy-1,4-benzoquinone. 2-Polyprenyl-6-methoxy-1,4-benzoquinone + S-Adenosyl-L-methionine <=> 2-Polyprenyl-3-methyl-6-methoxy-1,4-benzoquinone + S-Adenosyl-L-homocysteine (R08774). Catalysed by demethylmenaquinone methyltransferase / 2-methoxy-6-polyprenyl-1,4-benzoquinol methylase: ubiE.
- meso-2,6-Diaminoheptanedioate <=> UDP-N-acetylmuramoyl-L-alanyl-gamma-D-glutamyl-meso-2,6-diaminopimelate. ATP + UDP-N-acetylmuramoyl-L-alanyl-D-glutamate + meso-2,6-Diaminoheptanedioate <=> ADP + Orthophosphate + UDP-N-acetylmuramoyl-L-alanyl-gamma-D-glutamyl-meso-2,6-diaminopimelate (R02788, EC 6.3.2.13). Catalysed by UDP-N-acetylmuramoyl-L-alanyl-D-glutamate--2,6-diaminopimelate ligase: murE (FLA4_12390).
- UDP-N-acetylmuramoyl-L-alanyl-gamma-D-glutamyl-meso-2,6-diaminopimelate <=> UDP-N-acetylmuramoyl-L-alanyl-D-glutamyl-6-carboxy-L-lysyl-D-alanyl-D-alanine. ATP + UDP-N-acetylmuramoyl-L-alanyl-gamma-D-glutamyl-meso-2,6-diaminopimelate + D-Alanyl-D-alanine <=> ADP + Orthophosphate + UDP-N-acetylmuramoyl-L-alanyl-D-glutamyl-6-carboxy-L-lysyl-D-alanyl-D-alanine (R04617, EC 6.3.2.10). Catalysed by UDP-N-acetylmuramoyl-tripeptide--D-alanyl-D-alanine ligase: murF (FLA4_12380).
- UDP-N-acetylmuramoyl-L-alanyl-D-glutamyl-6-carboxy-L-lysyl-D-alanyl-D-alanine <=> Undecaprenyl-diphospho-N-acetylmuramoyl-L-alanyl-D-glutamyl-meso-2,6-diaminopimeloyl-D-alanyl-D-alanine. UDP-N-acetylmuramoyl-L-alanyl-D-glutamyl-6-carboxy-L-lysyl-D-alanyl-D-alanine + di-trans,poly-cis-Undecaprenyl phosphate <=> UMP + Undecaprenyl-diphospho-N-acetylmuramoyl-L-alanyl-D-glutamyl-meso-2,6-diaminopimeloyl-D-alanyl-D-alanine (R05630, EC 2.7.8.13). Catalysed by phospho-N-acetylmuramoyl-pentapeptide-transferase: mraY (FLA4_12370).
- Undecaprenyl-diphospho-N-acetylmuramoyl-L-alanyl-D-glutamyl-meso-2,6-diaminopimeloyl-D-alanyl-D-alanine <=> Undecaprenyl-diphospho-N-acetylmuramoyl-(N-acetylglucosamine)-L-alanyl-D-glutamyl-meso-2,6-diaminopimeloyl-D-alanyl-D-alanine. Undecaprenyl-diphospho-N-acetylmuramoyl-L-alanyl-D-glutamyl-meso-2,6-diaminopimeloyl-D-alanyl-D-alanine + UDP-N-acetyl-alpha-D-glucosamine <=> Undecaprenyl-diphospho-N-acetylmuramoyl-(N-acetylglucosamine)-L-alanyl-D-glutamyl-meso-2,6-diaminopimeloyl-D-alanyl-D-alanine + UDP (R05032, EC 2.4.1.227). Catalysed by UDP-N-acetylglucosamine--N-acetylmuramyl-(pentapeptide) pyrophosphoryl-undecaprenol N-acetylglucosamine transferase: murG (FLA4_09570).
- NAD+ <=> NADP+. ATP + NAD+ <=> ADP + NADP+ (R00104, EC 2.7.1.23). Catalysed by NAD+ kinase: nadK (FLA4_10010).
- NAD+ <=> NADP+. NADPH + NAD+ + H+ <=> NADP+ + NADH + H+ (R13176, EC 7.1.1.1). Catalysed by proton-translocating NAD(P)+ transhydrogenase subunit alpha: pntAB (FLA4_03730), pntAA (FLA4_03740).
- dGDP <=> dGMP. ATP + dGMP <=> ADP + dGDP (R02090, EC 2.7.4.8). Catalysed by guanylate kinase: gmk.
- dCDP <=> dCMP. ATP + dCMP <=> ADP + dCDP (R01665, EC 2.7.4.25). Catalysed by CMP/dCMP kinase: cmk.
- L-Alanine <=> D-Alanine (R00401, EC 5.1.1.1). Catalysed by alanine racemase: alr (FLA4_05360).
- Reduced FMN <=> Prenylated FMNH2. Dimethylallyl phosphate + Reduced FMN <=> Prenylated FMNH2 + Orthophosphate (R11225, EC 2.5.1.129). Catalysed by flavin prenyltransferase: ubiX.
- Phosphatidylethanolamine <=> Phosphatidate. Phosphatidylethanolamine + H2O <=> Ethanolamine + Phosphatidate (R02051, EC 3.1.4.4). Catalysed by phospholipase D: pld.
- CDP-diacylglycerol <=> Phosphatidylglycerophosphate. CDP-diacylglycerol + sn-Glycerol 3-phosphate <=> CMP + Phosphatidylglycerophosphate (R01801, EC 2.7.8.5). Catalysed by CDP-diacylglycerol---glycerol-3-phosphate 3-phosphatidyltransferase: pgsA (FLA4_04860).
- Cys-Gly <=> Glycine + L-Cysteine. Cys-Gly + H2O <=> L-Cysteine + Glycine (R00899, EC 3.4.11.1). Catalysed by leucyl aminopeptidase: pepA (FLA4_05940).
- R-S-Cysteinylglycine <=> S-Substituted L-cysteine. R-S-Cysteinylglycine + H2O <=> S-Substituted L-cysteine + Glycine (R04951, EC 3.4.11.1). Catalysed by leucyl aminopeptidase: pepA.
- ITP <=> IDP. ATP + IDP <=> ADP + ITP (R00722, EC 2.7.4.6). Catalysed by nucleoside-diphosphate kinase: ndk.
- Acyl-[acyl-carrier protein] <=> trans-2,3-Dehydroacyl-[acyl-carrier protein]. Acyl-[acyl-carrier protein] + NADP+ <=> trans-2,3-Dehydroacyl-[acyl-carrier protein] + NADPH + H+ (R01404, EC 1.3.1.10). Catalysed by enoyl-[acyl-carrier protein] reductase I: fabI.
- 3-Oxoacyl-[acyl-carrier protein] <=> (3R)-3-Hydroxyacyl-[acyl-carrier protein]. (3R)-3-Hydroxyacyl-[acyl-carrier protein] + NADP+ <=> 3-Oxoacyl-[acyl-carrier protein] + NADPH + H+ (R02767, EC 1.1.1.100). Catalysed by 3-oxoacyl-[acyl-carrier protein] reductase: fabG.
- (3R)-3-Hydroxyacyl-[acyl-carrier protein] <=> trans-2,3-Dehydroacyl-[acyl-carrier protein]. (3R)-3-Hydroxyacyl-[acyl-carrier protein] <=> trans-2,3-Dehydroacyl-[acyl-carrier protein] + H2O (R10208, EC 4.2.1.59). Catalysed by 3-hydroxyacyl-[acyl-carrier-protein] dehydratase: fabZ.
- UDP-N-acetylmuramoyl-L-alanine <=> UDP-N-acetylmuramoyl-L-alanyl-D-glutamate. ATP + UDP-N-acetylmuramoyl-L-alanine + D-Glutamate <=> ADP + Orthophosphate + UDP-N-acetylmuramoyl-L-alanyl-D-glutamate (R02783, EC 6.3.2.9). Catalysed by UDP-N-acetylmuramoylalanine--D-glutamate ligase: murD (FLA4_09550).
- UDP-N-acetylmuramoyl-L-alanyl-gamma-D-glutamyl-L-lysine <=> UDPMurNAc(oyl-L-Ala-D-gamma-Glu-L-Lys-D-Ala-D-Ala). ATP + UDP-N-acetylmuramoyl-L-alanyl-gamma-D-glutamyl-L-lysine + D-Alanyl-D-alanine <=> ADP + Orthophosphate + UDPMurNAc(oyl-L-Ala-D-gamma-Glu-L-Lys-D-Ala-D-Ala) (R04573, EC 6.3.2.10). Catalysed by UDP-N-acetylmuramoyl-tripeptide--D-alanyl-D-alanine ligase: murF.
- UDPMurNAc(oyl-L-Ala-D-gamma-Glu-L-Lys-D-Ala-D-Ala) <=> MurAc(oyl-L-Ala-D-gamma-Glu-L-Lys-D-Ala-D-Ala)-diphospho-undecaprenol. UDPMurNAc(oyl-L-Ala-D-gamma-Glu-L-Lys-D-Ala-D-Ala) + di-trans,poly-cis-Undecaprenyl phosphate <=> UMP + MurAc(oyl-L-Ala-D-gamma-Glu-L-Lys-D-Ala-D-Ala)-diphospho-undecaprenol (R05629, EC 2.7.8.13). Catalysed by phospho-N-acetylmuramoyl-pentapeptide-transferase: mraY.
- MurAc(oyl-L-Ala-D-gamma-Glu-L-Lys-D-Ala-D-Ala)-diphospho-undecaprenol <=> Undecaprenyl-diphospho-N-acetylmuramoyl-(N-acetylglucosamine)-L-alanyl-gamma-D-glutamyl-L-lysyl-D-alanyl-D-alanine. MurAc(oyl-L-Ala-D-gamma-Glu-L-Lys-D-Ala-D-Ala)-diphospho-undecaprenol + UDP-N-acetyl-alpha-D-glucosamine <=> Undecaprenyl-diphospho-N-acetylmuramoyl-(N-acetylglucosamine)-L-alanyl-gamma-D-glutamyl-L-lysyl-D-alanyl-D-alanine + UDP (R05662, EC 2.4.1.227). Catalysed by UDP-N-acetylglucosamine--N-acetylmuramyl-(pentapeptide) pyrophosphoryl-undecaprenol N-acetylglucosamine transferase: murG.
- UDP-N-acetylmuramoyl-L-alanine <=> UDP-N-acetylmuramate. ATP + UDP-N-acetylmuramate + L-Alanine <=> ADP + Orthophosphate + UDP-N-acetylmuramoyl-L-alanine (R03193, EC 6.3.2.8). Catalysed by UDP-N-acetylmuramate--alanine ligase: murC (FLA4_07400).
- 3-Carboxy-cis,cis-muconate <=> 3,4-Dihydroxybenzoate. 3,4-Dihydroxybenzoate + Oxygen <=> 3-Carboxy-cis,cis-muconate (R01631, EC 1.13.11.3). Catalysed by protocatechuate 3,4-dioxygenase, beta subunit: FLA4_09400.
- D-Allose 6-phosphate <=> D-Allulose 6-phosphate (R09030, EC 5.3.1.6). Catalysed by ribose 5-phosphate isomerase B: FLA4_08030.
- Glutaminyl-tRNA <=> L-Glutamyl-tRNA(Gln). Glutaminyl-tRNA + L-Glutamate + Orthophosphate + ADP <=> L-Glutamyl-tRNA(Gln) + L-Glutamine + ATP + H2O (R03905, EC 6.3.5.7). Catalysed by aspartyl-tRNA(Asn)/glutamyl-tRNA(Gln) amidotransferase subunit A: gatA (FLA4_06060); aspartyl-tRNA(Asn)/glutamyl-tRNA(Gln) amidotransferase subunit B: gatB (FLA4_06050); aspartyl-tRNA(Asn)/glutamyl-tRNA(Gln) amidotransferase subunit C: gatC (FLA4_06070).
- O-1-Alk-1-enyl-2-acyl-sn-glycero-3-phosphoethanolamine <=> 2-Acyl-1-(1-alkenyl)-sn-glycero-3-phosphate. O-1-Alk-1-enyl-2-acyl-sn-glycero-3-phosphoethanolamine + H2O <=> 2-Acyl-1-(1-alkenyl)-sn-glycero-3-phosphate + Ethanolamine (R07385, EC 3.1.4.4). Catalysed by phospholipase D: pld.
- L-Selenomethionine <=> Selenomethionyl-tRNA(Met). ATP + L-Selenomethionine + tRNA(Met) <=> AMP + Diphosphate + Selenomethionyl-tRNA(Met) (R04773, EC 6.1.1.10). Catalysed by methionyl-tRNA synthetase: metG (FLA4_01200).
- (S)-2-Aminobutanoate <=> 2-Oxobutanoate. (S)-2-Aminobutanoate + 2-Oxoglutarate <=> 2-Oxobutanoate + L-Glutamate (R10991, EC 2.6.1.42). Catalysed by branched-chain amino acid aminotransferase: ilvE.

Other genes on the map:
- petA (FLA4_07660): ubiquinol-cytochrome c reductase iron-sulfur subunit [K00411; EC 7.1.1.8]
- petB (FLA4_07670): ubiquinol-cytochrome c reductase cytochrome b subunit [K00412]
- atpB (FLA4_04420): F-type H+-transporting ATPase subunit a [K02108]
- atpE (FLA4_04410): F-type H+-transporting ATPase subunit c [K02110]
- atpA (FLA4_02830): F-type H+/Na+-transporting ATPase subunit alpha [K02111; EC 7.1.2.2, 7.2.2.1]
- atpD (FLA4_02810): F-type H+/Na+-transporting ATPase subunit beta [K02112; EC 7.1.2.2, 7.2.2.1]
- atpH (FLA4_02840): F-type H+-transporting ATPase subunit delta [K02113]
- atpC (FLA4_02800): F-type H+-transporting ATPase subunit epsilon [K02114]
- atpG (FLA4_02820): F-type H+-transporting ATPase subunit gamma [K02115]
- ctaG (FLA4_08100): cytochrome c oxidase assembly protein subunit 11 [K02258]
- ctaD (FLA4_09500): cytochrome c oxidase subunit I [K02274; EC 7.1.1.9]
- ctaC (FLA4_09510): cytochrome c oxidase subunit II [K02275; EC 7.1.1.9]
- ctaE (FLA4_06540): cytochrome c oxidase subunit III [K02276; EC 7.1.1.9]
- FLA4_11920: penicillin-binding protein [K03587; EC 3.4.16.4]
- mrcA (FLA4_02900): penicillin-binding protein 1A [K05366; EC 2.4.99.28, 3.4.16.4]
- FLA4_09320: D-alanyl-D-alanine carboxypeptidase [K07258; EC 3.4.16.4]
- cycM (FLA4_07460): cytochrome c [K08738]

Modules complete in this genome:
- Pyrimidine ribonucleotide biosynthesis, UMP => UDP/UTP,CDP/CTP (M00052)
- NADH:quinone oxidoreductase, prokaryotes (M00144)
- Succinate dehydrogenase, prokaryotes (M00149)
- Citrate cycle, first carbon oxidation, oxaloacetate => 2-oxoglutarate (M00010)
- Citrate cycle, second carbon oxidation, 2-oxoglutarate => oxaloacetate (M00011)
- Citrate cycle (TCA cycle, Krebs cycle) (M00009)
- Cytochrome bc1 complex respiratory unit (M00151)
- Cytochrome c oxidase, prokaryotes (M00155)
- F-type ATPase, prokaryotes and chloroplasts (M00157)
- Fatty acid biosynthesis, elongation (M00083)
- Pyruvate oxidation, pyruvate => acetyl-CoA (M00307)
- Phosphatidylethanolamine (PE) biosynthesis, PA => PS => PE (M00093)
- CAM (Crassulacean acid metabolism), light (M00169)
- Lipoic acid biosynthesis, plants and bacteria, octanoyl-ACP => dihydrolipoyl-E2/H (M00881)
- Pyrimidine deoxyribonucleotide biosynthesis, UDP => dTTP (M00938)
- PreQ1 biosynthesis, GTP => 7-Aminomethyl-7-deazaguanine (M00988)
